EMBL GEMs Clostridium lentocellum DSM 5427: Galactose metabolism
Organism: Clostridium lentocellum DSM 5427
6 reactions and 5 genes.
The model file names no subsystems; reactions are grouped by the subsystem or pathway that their identifiers have in BiGG, VMH, KEGG or MetaCyc, so a group may be only a fragment of its pathway.

1. 6-phospho-beta-galactosidase
   H2O + Lactose-6-phosphate => D-Glucose + D-Galactose 6-phosphate  (cytosol)
   Genes: WP_013658123.1

2. Galactose-6-phosphate isomerase
   D-Galactose 6-phosphate <=> D-Tagatose 6-phosphate  (cytosol)

3. Galactose 1 phosphate uridylyltransferase, EC 2.7.7.64
   Alpha-D-Galactose 1-phosphate + H+ + UTP <=> Diphosphate + UDPgalactose  (cytosol)
   Genes: WP_013657946.1 or WP_041712957.1

4. Raffinose galactohydrolase, EC 3.2.1.22
   H2O + Raffinose => D-Galactose + Sucrose  (cytosol)
   Genes: WP_013658334.1

5. Beta-glucuronidase (tryptophanyl)
   H2O + Tryptophanyl-beta-D-glucuronide => D-Glucuronate + H+ + L-Tryptophan  (cytosol)
   Genes: WP_013658291.1

6. Glucuronosyltransferase (tryptophanyl)
   L-Tryptophan + UDP-D-glucuronate <=> UDP + Tryptophanyl-beta-D-glucuronide  (cytosol)